iML1515_duplicated-2 (brsynth/PINN-v2): Glycine and Serine Metabolism
Organism: Escherichia coli str. K-12 substr. MG1655
25 reactions and 20 genes.
The model file names no subsystems; reactions are grouped by the subsystem or pathway that their identifiers have in BiGG, VMH, KEGG or MetaCyc, so a group may be only a fragment of its pathway.

reaction | equation | compartment | EC | gene rule | PMID
L-threonine dehydrogenase | Nicotinamide adenine dinucleotide + L-Threonine → L-2-Amino-3-oxobutanoate + H+ + Nicotinamide adenine dinucleotide - reduced | cytosol | 1.1.1.103 | tdh or yiaY | -
Glycine C-acetyltransferase | L-2-Amino-3-oxobutanoate + Coenzyme A → Acetyl-CoA + Glycine | cytosol | 2.3.1.29, 2.3.1.37 | - | -
Glycine C-acetyltransferase | Acetyl-CoA + Glycine → L-2-Amino-3-oxobutanoate + Coenzyme A | cytosol | 2.3.1.29, 2.3.1.37 | kbl | -
Glycine hydroxymethyltransferase, reversible | Glycine + H2O + 5,10-Methylenetetrahydrofolate → L-Serine + 5,6,7,8-Tetrahydrofolate | cytosol | 2.1.2.1 | - | -
L-serine deaminase | L-Serine → Ammonium + Pyruvate | cytosol | 4.3.1.15, 4.3.1.19, 4.3.1.17 | tdcG or sdaA or sdaB or tnaA or tdcB | -
Glycine hydroxymethyltransferase, reversible | L-Serine + 5,6,7,8-Tetrahydrofolate → Glycine + H2O + 5,10-Methylenetetrahydrofolate | cytosol | 2.1.2.1 | glyA | -
4-hydroxy-L-threonine aldolase | Glycolaldehyde + Glycine → 4-Hydroxy-L-threonine | cytosol | - | - | -
4-hydroxy-L-threonine aldolase | 4-Hydroxy-L-threonine → Glycolaldehyde + Glycine | cytosol | - | ltaE | -
L-serine dehydrogenase | Nicotinamide adenine dinucleotide phosphate + L-Serine → 2-Aminomalonate semialdehyde + H+ + Nicotinamide adenine dinucleotide phosphate - reduced | cytosol | 1.1.1.276 | ydfG | -
L-serine dehydrogenase | 2-Aminomalonate semialdehyde + H+ + Nicotinamide adenine dinucleotide phosphate - reduced → Nicotinamide adenine dinucleotide phosphate + L-Serine | cytosol | 1.1.1.276 | - | -
D-serine dehydrogenase | 2-Aminomalonate semialdehyde + H+ + Nicotinamide adenine dinucleotide phosphate - reduced → Nicotinamide adenine dinucleotide phosphate + D-Serine | cytosol | - | - | -
D-serine deaminase | D-Serine → Ammonium + Pyruvate | cytosol | 4.3.1.18 | dsdA | -
D-serine dehydrogenase | Nicotinamide adenine dinucleotide phosphate + D-Serine → 2-Aminomalonate semialdehyde + H+ + Nicotinamide adenine dinucleotide phosphate - reduced | cytosol | - | ydfG | -
Glycerate kinase | ATP + (R)-Glycerate → D-Glycerate 2-phosphate + ADP + H+ | cytosol | 2.7.1.31, 2.7.1.165 | garK | -
Phospho-L-serine phosphatase (periplasmic) | H2O + O-Phospho-L-serine → Phosphate + L-Serine | periplasm | 3.1.3.3 | aphA or phoA | -
Sarcosine oxidase | H2O + O2 + Sarcosine → Formaldehyde + Glycine + Hydrogen peroxide | cytosol | 1.5.3.1 | solA | -
N-methyltryptophan oxidase | N-Methyltryptophan + H2O + O2 → Formaldehyde + Hydrogen peroxide + L-Tryptophan | cytosol | 1.5.3.2 | solA | -
Phosphoglycerate dehydrogenase | 3-Phospho-D-glycerate + Nicotinamide adenine dinucleotide → 3-Phosphohydroxypyruvate + H+ + Nicotinamide adenine dinucleotide - reduced | cytosol | 1.1.1.95 | serA | -
Phosphoserine transaminase | 3-Phosphohydroxypyruvate + L-Glutamate → 2-Oxoglutarate + O-Phospho-L-serine | cytosol | 2.6.1.52 | serC | -
(S)-alpha-hydroxyglutarate dehydrogenase | 2-Oxoglutarate + H+ + Nicotinamide adenine dinucleotide - reduced → (S)-2-Hydroxyglutarate + Nicotinamide adenine dinucleotide | cytosol | 1.1.1.272, 1.1.1.399, 1.1.1. | - | -
(S)-alpha-hydroxyglutarate dehydrogenase | (S)-2-Hydroxyglutarate + Nicotinamide adenine dinucleotide → 2-Oxoglutarate + H+ + Nicotinamide adenine dinucleotide - reduced | cytosol | 1.1.1.272, 1.1.1.399 | serA | -
(R)-alpha-hydroxyglutarate dehydrogenase | 2-Oxoglutarate + H+ + Nicotinamide adenine dinucleotide - reduced → Nicotinamide adenine dinucleotide + (R)-2-Hydroxyglutarate | cytosol | - | - | -
(R)-alpha-hydroxyglutarate dehydrogenase | Nicotinamide adenine dinucleotide + (R)-2-Hydroxyglutarate → 2-Oxoglutarate + H+ + Nicotinamide adenine dinucleotide - reduced | cytosol | - | serA | -
S-2-hydroxyglutarate oxidase | (S)-2-Hydroxyglutarate + O2 → 2-Oxoglutarate + Hydrogen peroxide | cytosol | - | lhgD | -
Phosphoserine phosphatase (L-serine) | H2O + O-Phospho-L-serine → Phosphate + L-Serine | cytosol | 3.1.3.3 | serB | -

Genes: tdcG, sdaA, sdaB, tnaA, tdcB, tdh, yiaY, glyA, kbl, garK, serC, serB, serA, aphA, phoA, solA, dsdA, ydfG, lhgD, ltaE